Transport, extracellular in an organism or community that the file does not name
Subsystem of P1_F12 (Mvgnu/glyclact), a genome-scale metabolic model of an organism or community that the file does not name. It holds 32 reactions and 34 genes.
The model file names no subsystems; reactions are grouped by the subsystem or pathway that their identifiers have in BiGG, VMH, KEGG or MetaCyc, so a group may be only a fragment of its pathway.

reaction | equation | compartment | EC | gene rule | PMID
ACALDt: Acetaldehyde reversible transport | Acetaldehyde [extracellular space] <-> Acetaldehyde [cytosol] | several | - | none (spontaneous) | -
ACMANApts: N-acetyl-D-mannosamine transport via PTS | N-Acetyl-D-mannosamine [extracellular space] + Phosphoenolpyruvate [cytosol] -> N-Acetyl-D-mannosamine 6-phosphate [cytosol] + Pyruvate [cytosol] | several | - | BPNFEDHH_01870 | -
AKGt2r: 2 oxoglutarate reversible transport via symport | 2-Oxoglutarate [extracellular space] + H+ [extracellular space] -> 2-Oxoglutarate [cytosol] + H+ [cytosol] | several | - | BPNFEDHH_00756 | -
ALAt2r: L alanine reversible transport via proton symport | L-Alanine [extracellular space] + H+ [extracellular space] -> L-Alanine [cytosol] + H+ [cytosol] | several | - | BPNFEDHH_01164 | -
ALAt4: Alanine-Sodium symporter | L-Alanine [extracellular space] + Sodium [extracellular space] -> L-Alanine [cytosol] + Sodium [cytosol] | several | - | BPNFEDHH_01164 | -
BTNt2i: Biotin uptake | Biotin [extracellular space] + H+ [extracellular space] -> Biotin [cytosol] + H+ [cytosol] | several | - | BPNFEDHH_01476 | -
BZt: Benzoate transport (diffusion) | Benzoate [extracellular space] <-> Benzoate [cytosol] | several | - | none (spontaneous) | -
CYTDt4: Cytidine transport in via sodium symport | Cytidine [extracellular space] + Sodium [extracellular space] -> Cytidine [cytosol] + Sodium [cytosol] | several | - | BPNFEDHH_00397 | -
DRIBabc: Deoxyribose transport via ABC system | ATP [cytosol] + Deoxyribose [extracellular space] + H2O [cytosol] -> ADP [cytosol] + Deoxyribose [cytosol] + H+ [cytosol] + Phosphate [cytosol] | several | - | BPNFEDHH_00095 and BPNFEDHH_01671 and BPNFEDHH_01673 | -
FE2t: Iron  II  transport | Fe2+ [extracellular space] -> Fe2+ [cytosol] | several | - | BPNFEDHH_00303 or BPNFEDHH_00381 or BPNFEDHH_01109 or BPNFEDHH_01459 or BPNFEDHH_01460 | -
FRUpts2: Fructose transport via PEP:Pyr PTS (f6p generating) | D-Fructose [extracellular space] + Phosphoenolpyruvate [cytosol] -> D-Fructose 6-phosphate [cytosol] + Pyruvate [cytosol] | several | - | BPNFEDHH_00722 or (BPNFEDHH_00719 and BPNFEDHH_00720) | -
GLYCt: Glycerol transport via channel | Glycerol [cytosol] <-> Glycerol [extracellular space] | several | - | BPNFEDHH_00896 | -
GLYt2r: Glycine reversible transport via proton symport | Glycine [extracellular space] + H+ [extracellular space] -> Glycine [cytosol] + H+ [cytosol] | several | - | BPNFEDHH_00112 or BPNFEDHH_01164 | -
GUAt2r: Guanine reversible transport via proton symport | Guanine [extracellular space] + H+ [extracellular space] -> Guanine [cytosol] + H+ [cytosol] | several | - | BPNFEDHH_00008 or BPNFEDHH_01743 | -
HXANt2r: Hypoxanthine reversible transport via proton symport | H+ [extracellular space] + Hypoxanthine [extracellular space] -> H+ [cytosol] + Hypoxanthine [cytosol] | several | - | BPNFEDHH_00008 or BPNFEDHH_01743 | -
Kt2r: Potassium reversible transport  via proton symport | H+ [extracellular space] + Potassium [extracellular space] -> H+ [cytosol] + Potassium [cytosol] | several | - | BPNFEDHH_01681 or BPNFEDHH_01682 or (BPNFEDHH_01681 and BPNFEDHH_01682) | -
LYSt2r: L lysine reversible transport via proton symport | H+ [extracellular space] + L-Lysine [extracellular space] -> H+ [cytosol] + L-Lysine [cytosol] | several | - | BPNFEDHH_01327 | -
NACt: Nicotinic acid transport | Nicotinate [extracellular space] <-> Nicotinate [cytosol] | several | - | BPNFEDHH_00973 | -
NAt3_1: Sodium proton antiporter  HNA is 11 | H+ [extracellular space] + Sodium [cytosol] -> H+ [cytosol] + Sodium [extracellular space] | several | - | BPNFEDHH_00094 or BPNFEDHH_01163 or BPNFEDHH_01714 | -
NH4t: Ammonia reversible transport | Ammonium [extracellular space] <-> Ammonium [cytosol] | several | - | BPNFEDHH_00377 | -
NMNP: NMN permease | NMN [extracellular space] -> NMN [cytosol] | several | - | BPNFEDHH_01022 | -
PHEMEt: Heme transport | Protoheme [extracellular space] <-> Protoheme [cytosol] | several | - | BPNFEDHH_00617 | -
PROt2r: L proline reversible transport via proton symport | H+ [extracellular space] + L-Proline [extracellular space] -> H+ [cytosol] + L-Proline [cytosol] | several | - | BPNFEDHH_01164 | -
PTRCORNt7: Putrescine/ornithine antiporter | Ornithine [cytosol] + Putrescine [extracellular space] <-> Ornithine [extracellular space] + Putrescine [cytosol] | several | - | BPNFEDHH_01323 | -
PYRt2: Pyruvate transport in via proton symport | H+ [extracellular space] + Pyruvate [extracellular space] -> H+ [cytosol] + Pyruvate [cytosol] | several | - | BPNFEDHH_01252 | -
SPMDt3i: Spermidine transport in via proton antiport | H+ [extracellular space] + Spermidine [cytosol] -> H+ [cytosol] + Spermidine [extracellular space] | several | - | BPNFEDHH_00620 | -
THMDt4: Thymidine transport in via sodium symport | Sodium [extracellular space] + Thymidine [extracellular space] -> Sodium [cytosol] + Thymidine [cytosol] | several | - | BPNFEDHH_00397 | -
XYLt: D xylose reversible transport | D-Xylose [extracellular space] <-> D-Xylose [cytosol] | several | - | BPNFEDHH_00721 and BPNFEDHH_00722 | -
Boundary reactions, cytosol, both ways: (R)-Propane-1,2-diol.
Boundary reactions, extracellular space, both ways: L Arabinitol; Glycolaldehyde; Octadecenoate (n-C18:1).

Genes: BPNFEDHH_01870, BPNFEDHH_00756, BPNFEDHH_01164, BPNFEDHH_01476, BPNFEDHH_00397, BPNFEDHH_00095, BPNFEDHH_01671, BPNFEDHH_01673, BPNFEDHH_00303, BPNFEDHH_00381, BPNFEDHH_01109, BPNFEDHH_01459, BPNFEDHH_01460, BPNFEDHH_00722, BPNFEDHH_00719, BPNFEDHH_00720, BPNFEDHH_00896, BPNFEDHH_00112, BPNFEDHH_00008, BPNFEDHH_01743, BPNFEDHH_01681, BPNFEDHH_01682, BPNFEDHH_01327, BPNFEDHH_00973, BPNFEDHH_00094, BPNFEDHH_01163, BPNFEDHH_01714, BPNFEDHH_00377, BPNFEDHH_01022, BPNFEDHH_00617, BPNFEDHH_01323, BPNFEDHH_01252, BPNFEDHH_00620, BPNFEDHH_00721